Atrazine degradation - Microbulbifer sp. YPW1
KEGG pathway micy00791
Organism: Microbulbifer sp. YPW1 (Prokaryotes > Bacteria > other Gammaproteobacteria > Microbulbifer)
Derived from the reference map by orthology, which does not show that the pathway is active here.
Only part of this genome's gene assignments is listed here.
Class: Metabolism > Xenobiotics biodegradation and metabolism

Reactions
* Urea => CO2. Urea + H2O <=> CO2 + 2 Ammonia (R00131, EC 3.5.1.5). Catalysed by urease subunit alpha: ureC (HUW35_03555).
* Urea => HCO3-. Urea + 2 H2O <=> HCO3- + 2 Ammonia (R13420, EC 3.5.1.5). Catalysed by urease subunit alpha: ureC.
